Protein processing in endoplasmic reticulum - Leishmania sp. Ghana 2012 LV757
KEGG pathway leis04141
Organism: Leishmania sp. Ghana 2012 LV757 (Eukaryotes > Protists > Euglenozoa > Kinetoplasts)
Derived from the reference map by orthology, which does not show that the pathway is active here.
Class: Genetic Information Processing > Folding, sorting and degradation

The endoplasmic reticulum (ER) is a subcellular organelle where proteins are folded with the help of lumenal chaperones. Newly synthesized peptides enter the ER via the sec61 pore and are glycosylated. Correctly folded proteins are packaged into transport vesicles that shuttle them to the Golgi complex. Misfolded proteins are retained within the ER lumen in complex with molecular chaperones. Proteins that are terminally misfolded bind to BiP and are directed toward degradation through the proteasome in a process called ER-associated degradation (ERAD). Accumulation of misfolded proteins in the ER causes ER stress and activates a signaling pathway called the unfolded protein response (UPR). In certain severe situations, however, the protective mechanisms activated by the UPR are not sufficient to restore normal ER function and cells die by apoptosis.

## Interactions and regulation (reference wiring, genes placed by orthology)
GH5_02951/GH5_06677 binds GH5_00695/GH5_04351 and GH5_07915.
GH5_04344 binds GH5_00143 and GH5_00703.

## Genes
GH5_04107 (94179558): mannosyl-oligosaccharide glucosidase [K01228; EC 3.2.1.106]
GH5_06682 (94181974): S-phase kinase-associated protein 1 [K03094]
GH5_08279 (94183486): translation initiation factor 2 subunit 1 [K03237]
GH5_04921 (94180333): E3 ubiquitin-protein ligase RBX1 [K03868; EC 2.3.2.32]
GH5_05677 (94181034): E3 ubiquitin-protein ligase RBX1 [K03868; EC 2.3.2.32]
GH5_02204 (94177745): molecular chaperone HtpG [K04079]
GH5_02205 (94177746): molecular chaperone HtpG [K04079]
GH5_02206 (94177747): molecular chaperone HtpG [K04079]
GH5_00062 (94175718): ubiquilin [K04523]
GH5_01842 (94177397): ubiquitin-conjugating enzyme E2 J2 [K04554; EC 2.3.2.23]
GH5_07023 (94182292): mannosyl-oligosaccharide alpha-1,3-glucosidase [K05546; EC 3.2.1.207]
GH5_00900 (94176526): ubiquitin-conjugating enzyme E2 D [K06689; EC 2.3.2.23]
GH5_04314 (94179755): protein transport protein SEC61 subunit gamma and related proteins [K07342]
GH5_07915 (94183137): GTP-binding protein SAR1 [K07953; EC 3.6.5.-]
GH5_01622 (94177202): calreticulin [K08057]
GH5_01638 (94177216): calreticulin [K08057]
GH5_01651 (94177228): calreticulin [K08057]
GH5_00226 (94175877): DnaJ homolog subfamily B member 12 [K09518]
GH5_05656 (94181014): DnaJ homolog subfamily C member 3 [K09523]
GH5_01267 (94176874): translocation protein SEC63 [K09540]
GH5_01934 (94177484): protein disulfide-isomerase A6 [K09584; EC 5.3.4.1]
GH5_05062 (94180471): protein disulfide-isomerase A6 [K09584; EC 5.3.4.1]
GH5_07806 (94183032): lectin, mannose-binding 1 [K10080]
GH5_06410 (94181720): E3 ubiquitin-protein ligase synoviolin [K10601; EC 2.3.2.27]
GH5_02900 (94178401): UV excision repair protein RAD23 [K10839]
GH5_06669 (94181961): protein transport protein SEC61 subunit alpha [K10956]
GH5_03783 (94179245): UDP-glucose:glycoprotein glucosyltransferase [K11718; EC 2.4.1.-]
GH5_03409 (94178895): translocon-associated protein subunit alpha [K13249]
GH5_00143 (94175797): transitional endoplasmic reticulum ATPase [K13525]
GH5_00649 (94176287): ubiquitin thioesterase OTU1 [K13719; EC 3.1.2.-]
GH5_02389 (94177905): Derlin-2/3 [K13989]
GH5_07353 (94182608): Derlin-2/3 [K13989]
GH5_03815 (94179275): HSP20 family protein [K13993]
GH5_02951 (94178449): protein transport protein SEC13 [K14004]
GH5_06677 (94181969): protein transport protein SEC31 [K14005]
GH5_00695 (94176331): protein transport protein SEC23 [K14006]
GH5_04351 (94179790): protein transport protein SEC24 [K14007]
GH5_04344 (94179783): nuclear protein localization protein 4 [K14015]
GH5_00703 (94176339): ubiquitin fusion degradation protein 1 [K14016]
